Riboflavin metabolism in an organism or community that the file does not name
Subsystem of MEint1953 (celawson87/reverseEcology), a genome-scale metabolic model of an organism or community that the file does not name. It holds 8 reactions and 5 genes.
The model file names no subsystems; reactions are grouped by the subsystem or pathway that their identifiers have in BiGG, VMH, KEGG or MetaCyc, so a group may be only a fragment of its pathway.

1. 5-amino-6-(5-phosphoribitylamino)uracil:NADP+ 1'-oxidoreductase (rxn02474_c), EC 1.1.1.193
   5-Amino-6--5-phosphoribitylaminouracil + NADP ⇌ H+ + 5-Amino-6--5-phosphoribosylaminouracil + NADPH  (cytosol)
   Genes: MEint1953_CDS_4603

2. GTP 7,8-8,9-dihydrolase (pyrophosphate-forming) (rxn00300_c), EC 3.5.4.25
   GTP + 3 H2O → H+ + PPi + 2,5-Diamino-6-(5'-phosphoribosylamino)-4-pyrimidineone + Formate  (cytosol)
   Genes: MEint1953_CDS_4601

3. 2,5-Diamino-6-hydroxy-4-(5-phosphoribosylamino)-pyrimidine (rxn02475_c), EC 3.5.4.26
   2,5-Diamino-6-(5'-phosphoribosylamino)-4-pyrimidineone + H+ + H2O → 5-Amino-6--5-phosphoribosylaminouracil + NH3  (cytosol)
   Genes: MEint1953_CDS_4603 and MEint1953_CDS_4603

4. 3,4-Dihydroxy-2-butanone 4-phosphate synthase (rxn05040_c), EC 4.1.99.12
   D-Ribulose5-phosphate → H+ + 3-4-dihydroxy-2-butanone4-phosphate + Formate  (cytosol)
   Genes: MEint1953_CDS_4601 and MEint1953_CDS_4601

5. 6,7-Dimethyl-8-(1-D-ribityl)lumazine:6,7-dimethyl-8-(1-D-ribityl) (rxn03080_c), EC 2.5.1.78
   3-4-dihydroxy-2-butanone4-phosphate + 4--1-D-Ribitylamino-5-aminouracil ⇌ H+ + 2 H2O + 6-7-Dimethyl-8--1-D-ribityllumazine + Phosphate  (cytosol)
   Genes: MEint1953_CDS_4600

6. 6,7-Dimethyl-8-(1-D-ribityl)lumazine:6,7-dimethyl-8-(1-D-ribityl) (rxn00048_c), EC 2.5.1.9
   2 6-7-Dimethyl-8--1-D-ribityllumazine → 4--1-D-Ribitylamino-5-aminouracil + Riboflavin  (cytosol)
   Genes: MEint1953_CDS_4602

7. ATP:riboflavin 5'-phosphotransferase (rxn00392_c), EC 2.7.1.26
   Riboflavin + ATP ⇌ ADP + FMN  (cytosol)
   Genes: MEint1953_CDS_3249 and MEint1953_CDS_3249

8. ATP:FMN adenylyltransferase (rxn00122_c), EC 2.7.7.2
   ATP + FMN → PPi + FAD  (cytosol)
   Genes: MEint1953_CDS_3249 and MEint1953_CDS_3249

Genes: MEint1953_CDS_4602, MEint1953_CDS_4603, MEint1953_CDS_3249, MEint1953_CDS_4601, MEint1953_CDS_4600